One subsystem of Phycisphaera-mikurensis (paromita98/RECONSTRUCTION-OF-GENOME-SCALE-METABOLIC-MODEL), a genome-scale metabolic model of Phycisphaera mikurensis: 33 reactions and 4 genes.

1. ATP:NAD+ 2'-phosphotransferase, EC 2.7.1.23
   ATP + NAD → H+ + ADP + NADP  (cytosol)

2. ATP:NADH 2'-phosphotransferase, EC 2.7.1.86, 2.7.1.96
   ATP + NADH → H+ + ADP + NADPH  (cytosol)

3. 2,5-dioxopentanoate:NADP+ 5-oxidoreductase, EC 1.2.1.26
   H2O + NADP + 2,5-Dioxopentanoate ⇌ 2 H+ + 2-Oxoglutarate + NADPH  (cytosol)
   Genes: NC_017080_1_1053940_1055418 or NC_017080_1_3040676_3042100

4. Acetaldehyde:NAD+ oxidoreductase, EC 1.2.1.3, 1.1.1.70
   H2O + NAD + Acetaldehyde → 2 H+ + NADH + Acetate  (cytosol)
   Genes: NC_017080_1_3040676_3042100

5. Acetaldehyde:NADP+ oxidoreductase, EC 1.2.1.4
   H2O + NADP + Acetaldehyde → 2 H+ + NADPH + Acetate  (cytosol)

6. 3-aminopropanal:NAD+ oxidoreductase, EC 1.2.1.3, 1.1.1.70
   2 H+ + NADH + beta-Alanine ⇌ H2O + NAD + 3-Aminopropanal  (cytosol)
   Genes: NC_017080_1_3040676_3042100

7. D-Glyceraldehyde:NAD+ oxidoreductase, EC 1.2.1.3, 1.1.1.70
   H2O + NAD + D-Glyceraldehyde → 2 H+ + NADH + Glycerate  (cytosol)
   Genes: NC_017080_1_3040676_3042100

8. 4-Aminobutyraldehyde:NAD+ oxidoreductase, EC 1.2.1.3, 1.1.1.70
   H2O + NADP + 4-Aminobutanal → 2 H+ + NADPH + GABA  (cytosol)
   Genes: NC_017080_1_3040676_3042100

9. 4-aminobutanal:NAD+ 1-oxidoreductase, EC 1.2.1.3, 1.1.1.70
   H2O + NAD + 4-Aminobutanal → 2 H+ + NADH + GABA  (cytosol)
   Genes: NC_017080_1_3040676_3042100

10. Indole-3-acetaldehyde:NAD+ oxidoreductase, EC 1.2.1.3, 1.1.1.70
   H2O + NAD + Indoleacetaldehyde ⇌ 2 H+ + NADH + Indoleacetate  (cytosol)
   Genes: NC_017080_1_3040676_3042100

11. 2-Propyn-1-al:NAD+ oxidoreductase, EC 1.2.1.3, 1.1.1.70
   H2O + NAD + 2-Propyn-1-al ⇌ 2 H+ + NADH + Propynoate  (cytosol)
   Genes: NC_017080_1_3040676_3042100

12. D-Glucuronolactone:NAD+ oxidoreductase, EC 1.2.1.3, 1.1.1.70
   2 H2O + NAD + Glucurone → 3 H+ + NADH + D-Glucarate  (cytosol)
   Genes: NC_017080_1_3040676_3042100

13. 4-Trimethylammoniobutanal:NAD+ 1-oxidoreductase, EC 1.2.1.47
   H2O + NAD + 4-Trimethylammoniobutanal ⇌ 2 H+ + NADH + gamma-butyrobetaine  (cytosol)
   Genes: NC_017080_1_3040676_3042103

14. 3,4-Dihydroxyphenylacetaldehyde:NAD+ oxidoreductase, EC 1.2.1.3, 1.1.1.70
   H2O + NAD + Protocatechuatealdehyde ⇌ 2 H+ + NADH + Homoprotocatechuate  (cytosol)
   Genes: NC_017080_1_3040676_3042100

15. (S)-Methylmalonate semialdehyde:NAD+ oxidoreductase, EC 1.2.1.3, 1.1.1.70
   H2O + NAD + 3-Oxo-2-methylpropanoate ⇌ 2 H+ + NADH + Methylmalonate  (cytosol)
   Genes: NC_017080_1_3040676_3042100

16. Imidazole acetaldehyde:NAD+ oxidoreductase, EC 1.2.1.3, 1.1.1.70
   H2O + NAD + Imidazole acetaldehyde ⇌ 2 H+ + NADH + 4-Imidazoleacetate  (cytosol)
   Genes: NC_017080_1_3040676_3042100

17. 3alpha,7alpha-Dihydroxy-5beta-cholestan-26-al:NAD+ oxidoreductase, EC 1.2.1.3, 1.1.1.70
   H2O + NAD + 3alpha,7alpha-Dihydroxy-5beta-cholestan-26-al ⇌ 2 H+ + NADH + 3alpha,7alpha-Dihydroxy-5beta-cholestanate  (cytosol)
   Genes: NC_017080_1_3040676_3042100

18. 3,4-Dihydroxymandelaldehyde:NAD+ oxidoreductase, EC 1.2.1.3, 1.1.1.70
   H2O + NAD + 3,4-Dihydroxymandelaldehyde ⇌ 2 H+ + NADH + Dihydroxymandelic acid  (cytosol)
   Genes: NC_017080_1_3040676_3042100

19. 3-Methoxy-4-hydroxyphenylglycolaldehyde:NAD+ oxidoreductase, EC 1.2.1.3, 1.1.1.70
   H2O + NAD + 3-Methoxy-4-hydroxyphenylglycolaldehyde ⇌ 2 H+ + NADH + Vanillylmandelic acid  (cytosol)
   Genes: NC_017080_1_3040676_3042100

20. 5-Hydroxyindoleacetaldehyde:NAD+ oxidoreductase, EC 1.2.1.3, 1.1.1.70
   H2O + NAD + 5-Hydroxyindoleacetaldehyde ⇌ 2 H+ + NADH + 5-Hydroxyindoleacetate  (cytosol)
   Genes: NC_017080_1_3040676_3042100

21. N4-Acetylaminobutanal:NAD+ oxidoreductase, EC 1.2.1.3, 1.1.1.70
   H2O + NAD + N4-Acetylaminobutanal ⇌ 2 H+ + NADH + 4-Acetamidobutanoate  (cytosol)
   Genes: NC_017080_1_3040676_3042100

22. 6-Oxohexanoate:NADP oxidoreductase, EC 1.2.1.63
   H2O + NADP + 6-Oxohexanoate ⇌ 2 H+ + NADPH + Adipate  (cytosol)
   Genes: NC_017080_1_3040676_3042100

23. Chloroacetaldehyde:NAD+ oxidoreductase, EC 1.2.1.3, 1.1.1.70
   H2O + NAD + 2-Chloroethanal ⇌ 2 H+ + NADH + Chloroacetic acid  (cytosol)
   Genes: NC_017080_1_3040676_3042100

24. Aldehyde:NAD+ oxidoreductase, EC 1.2.1.3, 1.1.1.70
   H2O + NAD + Perillaldehyde ⇌ 2 H+ + NADH + Perillic acid  (cytosol)
   Genes: NC_017080_1_3040676_3042100

25. NADH:ubiquinone oxidoreductase, EC 1.6.5.9
   H+ + NADH + Q → NAD + QH2  (cytosol)
   Genes: NC_017080_1_1968003_1969277

26. 1-octanal dehydrogenase (NAD+), EC 1.2.1.3, 1.1.1.70
   H2O + NAD + octanal ⇌ 2 H+ + NADH + octanoate  (cytosol)
   Genes: NC_017080_1_3040676_3042100

27. fatty aldehyde dehydrogenase, EC 1.2.1.3, 1.1.1.70
   H2O + NAD + 1-Octanal ⇌ 2 H+ + NADH + octanoate  (cytosol)
   Genes: NC_017080_1_3040676_3042100

28. NAD kinase (GTP), EC 2.7.1.23
   NAD + GTP → H+ + NADP + GDP  (cytosol)

29. NAD kinase (dATP), EC 2.7.1.23
   NAD + dATP → H+ + NADP + dADP  (cytosol)

30. NAD kinase (dGTP), EC 2.7.1.23
   NAD + dGTP → H+ + NADP + dGDP  (cytosol)

31. NAD kinase (dCTP), EC 2.7.1.23
   NAD + dCTP → H+ + NADP + dCDP  (cytosol)

32. NAD kinase (dTTP), EC 2.7.1.23
   NAD + TTP → H+ + NADP + dTDP  (cytosol)

33. 3-Butyn-1-al:NAD+ oxidoreductase, EC 1.2.1.3, 1.1.1.70
   H2O + NAD + 3-Butyn-1-al ⇌ 2 H+ + NADH + 3-Butynoate  (cytosol)
   Genes: NC_017080_1_3040676_3042100

Genes: NC_017080_1_1053940_1055418, NC_017080_1_3040676_3042100, NC_017080_1_3040676_3042103, NC_017080_1_1968003_1969277

Subsystem: mitochondrial NADPH production (yeast)